L-histidine degradation II in an organism or community that the file does not name
Subsystem of bsubtilis (hollowjellyfish0405/GEM-Analysis-gapseq-AlphaGEM-Zebrafish), a genome-scale metabolic model of an organism or community that the file does not name. It holds 3 reactions and 3 genes.

1. L-histidine ammonia-lyase (urocanate-forming) (rxn00867_c0), EC 4.3.1.3
   L-Histidine → NH3 + Urocanate  (cytosol)
   Genes: sp_P10944_P10944

2. 4,5-Dihydro-4-oxo-5-imidazolepropanoate hydro-lyase (rxn02085_c0), EC 4.2.1.49
   H2O + Urocanate → H+ + 4-Imidazolone-5-propanoate  (cytosol)
   Genes: sp_P25503_P25503

3. 4-imidazolone-5-propanoate amidohydrolase (rxn01642_c0), EC 3.5.2.7
   H2O + H+ + 4-Imidazolone-5-propanoate → N-Formimino-L-glutamate  (cytosol)
   Genes: sp_P42084_P42084